AGORA2 Cutibacterium acnes HL020PA1: Phenylalanine metabolism
Organism: Cutibacterium acnes HL020PA1
13 reactions and 19 genes.

- D-Erythrose 4-phosphate + H2O + Phosphoenolpyruvate → 2-Dehydro-3-deoxy-D-arabino-heptonate 7-phosphate + phosphate in the cytosol. 3-deoxy-D-arabino-heptulosonate 7-phosphate synthetase (EC 4.1.2.15), encoded by unknown gene and HMPREF9563_RS01885 and unknown gene.
- 2-Dehydro-3-deoxy-D-arabino-heptonate 7-phosphate → 3-Dehydroquinate + phosphate in the cytosol. 3-dehydroquinate synthase (EC 4.2.3.4), encoded by WP_002516868.1 or WP_002515707.1 or HMPREF9563_RS04035.
- 3-Dehydroquinate → 3-Dehydroshikimate + H2O in the cytosol. 3-dehydroquinate dehydratase, irreversible (EC 4.2.1.10), encoded by HMPREF9563_RS06440 or WP_002516132.1.
- 3-Dehydroshikimate + H+ + NADPH ⇌ NADP+ + Shikimate in the cytosol. shikimate dehydrogenase (EC 1.1.1.25), encoded by HMPREF9563_RS04025 or WP_002516773.1.
- ATP + Shikimate → ADP + H+ + Shikimate 5-phosphate in the cytosol. shikimate kinase (EC 2.7.1.71), encoded by 765065.3.1545_1.peg.
- Phosphoenolpyruvate + Shikimate 5-phosphate ⇌ 5-O-(1-Carboxyvinyl)-3-phosphoshikimate + phosphate in the cytosol. 3-phosphoshikimate 1-carboxyvinyltransferase (EC 2.5.1.19), encoded by 765065.3.1456_6.peg.
- 5-O-(1-Carboxyvinyl)-3-phosphoshikimate → chorismate + phosphate in the cytosol. chorismate synthase (EC 4.2.3.5), encoded by 765065.3.1546_9.peg.
- chorismate → Prephenate in the cytosol. chorismate mutase (EC 5.4.99.5), encoded by 765065.3.1141_10.peg.
- L-Arogenate + Oxaloacetate ⇌ L-aspartate + Prephenate in the cytosol. L-arogenate:2-oxoglutarate aminotransferase (EC 2.6.1.57), encoded by 765065.3.1575_20.peg or 765065.3.1862_21.peg or 765065.3.1863_21.peg or 765065.3.538_17.peg.
- H2O + 2-Hydroxy-6-oxonona-2,4-diene-1,9-dioate → H+ + 2-Oxopent-4-enoate + Succinate in the cytosol. 2-hydroxy-6-ketonona-2,4-dienedioic acid hydrolase (EC 3.7.1.-), encoded by HMPREF9563_RS10445.
- H2O + 2-hydroxy-6-ketononatrienedioate → Fumarate + H+ + 2-Oxopent-4-enoate in the cytosol. 2-hydroxy-6-ketononotrienedioate hydrolase (EC 3.7.1.14), encoded by HMPREF9563_RS10445.
- 2-Oxoglutarate + L-phenylalanine ⇌ L-glutamate + keto-phenylpyruvate in the cytosol. Phenylalanine Transaminase (EC 2.6.1.1, 2.6.1.42, 2.6.1.5, 2.6.1.57, 2.6.1.58, 2.6.1.9), encoded by 765065.3.1575_20.peg or 765065.3.1862_21.peg or 765065.3.1863_21.peg or 765065.3.538_17.peg.
- L-phenylalanine ⇌ trans-Cinnamate + Ammonium in the cytosol. L-Phenylalanine ammonia-lyase, encoded by HMPREF9563_RS06775 or WP_002518175.1.